Pantothenate and CoA biosynthesis in an organism or community that the file does not name
Subsystem of modelColonErrors (franciscozorrilla/Chalmers-iGEM2018), a genome-scale metabolic model of an organism or community that the file does not name. It holds 18 reactions.

1. HMR_4715, EC 2.7.1.33, 2.7.1.34
   ATP + pantetheine → ADP + phosphopantetheine  (mitochondria)

2. HMR_4734, EC 2.7.7.3
   ATP + phosphopantetheine → dephospho-CoA + PPi  (mitochondria)

3. HMR_4058, EC 2.7.1.24
   ATP + dephospho-CoA → ADP + CoA  (mitochondria)

4. HMR_4731, EC 2.7.1.33
   (R)-4-phosphopantothenoyl-cysteine + ADP ⇌ ATP + N-pantothenoylcysteine  (mitochondria)

5. HMR_4733, EC 4.1.1.36
   (R)-4-phosphopantothenoyl-cysteine → CO2 + phosphopantetheine  (mitochondria)

6. HMR_7731, EC 3.1.3.2
   CoA + H2O → dephospho-CoA + Pi  (lysosome)

7. HMR_3871, EC 2.7.1.24
   ATP + dephospho-CoA → ADP + CoA  (cytosol)

8. HMR_4498, EC 3.1.4.14
   [ACP] + H2O → apo-[ACP] + phosphopantetheine  (cytosol)

9. HMR_4500, EC 2.7.8.-
   apo-[ACP] + CoA → [ACP] + PAP  (cytosol)

10. HMR_4727, EC 2.7.7.3
   ATP + phosphopantetheine ⇌ dephospho-CoA + PPi  (cytosol)

11. HMR_4732, EC 3.6.1.9
   dephospho-CoA + H2O → AMP + phosphopantetheine  (cytosol)

12. HMR_4714, EC 2.7.1.33, 2.7.1.34
   ATP + pantetheine → ADP + phosphopantetheine  (cytosol)

13. HMR_4716, EC 4.1.1.30
   N-pantothenoylcysteine → CO2 + pantetheine  (cytosol)

14. HMR_4717, EC 3.5.1.92
   H2O + pantetheine ⇌ cysteamine + pantothenate  (cytosol)

15. HMR_4718, EC 2.7.1.33
   ATP + pantothenate → ADP + D-4-phosphopantothenate  (cytosol)

16. HMR_4723, EC 6.3.2.5
   CTP + cysteine + D-4-phosphopantothenate → (R)-4-phosphopantothenoyl-cysteine + CMP + PPi  (cytosol)

17. HMR_4725, EC 4.1.1.36
   (R)-4-phosphopantothenoyl-cysteine → CO2 + phosphopantetheine  (cytosol)

18. HMR_4730, EC 2.7.1.33
   (R)-4-phosphopantothenoyl-cysteine + ADP ⇌ ATP + N-pantothenoylcysteine  (cytosol)